Starch and sucrose metabolism in Monoglobus pectinilyticus
Subsystem of 1981510.4 (emmamglass/ProbioticsAndWomensHealth), a genome-scale metabolic model of Monoglobus pectinilyticus. It holds 8 reactions and 14 genes.
The model file names no subsystems; reactions are grouped by the subsystem or pathway that their identifiers have in BiGG, VMH, KEGG or MetaCyc, so a group may be only a fragment of its pathway.
Identifiers like cpr:CPR_2333 are KEGG genes, often of other species, which seem to stand in for this genome's matching genes.

reaction | equation | compartment | EC | gene rule | PMID
1,4-alpha-D-Glucan:orthophosphate alpha-D-glucosyltransferase | Glucose-1-phosphate + Amylose <=> Starch + Phosphate | cytosol | 2.4.1.1 | cpr:CPR_2333 or mmob:F6R98_06695 or cfm:BJL90_02310 or tco:Theco_2972 | -
Beta-Fructofuranosidase | 6-Phosphosucrose + H2O <=> D-Fructose + D-glucose-6-phosphate | cytosol | 3.2.1.26 | cthd:CDO33_13035 | -
R06088 | Sucrose + H2O <=> FRUCTOSE + ALPHA-D-GLUCOSE | cytosol | 3.2.1.20, 3.2.1.26, 3.2.1.48 | cthd:CDO33_13035 or mas:Mahau_2569 | -
maltose glucohydrolase | Maltose + H2O <=> 2 ALPHA-D-GLUCOSE | cytosol | 3.2.1.20 | mas:Mahau_2569 | -
beta-D-Glucose 1-phosphate 1,6-phosphomutase | beta-D-Glucose 1-phosphate <=> beta-D-Glucose 6-phosphate | cytosol | 5.4.2.6 | psac:PSM36_0651 or cbe:Cbei_1772 or aarg:Aargi30884_05980 | -
D-Glucoside glucohydrolase | D-Glucoside + H2O <=> ROH + D-Glucose | cytosol | 3.2.1.21 | ppn:Palpr_1634 or dori:FH5T_02305 or pyg:AWM70_17950 | -
Cellobiose Glucohydrolase | CELB + H2O <=> 2 beta-D-Glucose | cytosol | 3.2.1.21 | ppn:Palpr_1634 or dori:FH5T_02305 or pyg:AWM70_17950 | -
Adenosine Diphosphate Glucose Pyrophosphorylase | ATP + Glucose-1-phosphate => ADPglucose + PPi | cytosol | 2.7.7.27 | cmiu:B1H56_05225 or cale:FDN13_06345 | -

Genes: cpr:CPR_2333, mmob:F6R98_06695, cfm:BJL90_02310, tco:Theco_2972, cthd:CDO33_13035, mas:Mahau_2569, psac:PSM36_0651, cbe:Cbei_1772, aarg:Aargi30884_05980, ppn:Palpr_1634, dori:FH5T_02305, pyg:AWM70_17950, cmiu:B1H56_05225, cale:FDN13_06345